tRNA charging in an organism or community that the file does not name
Subsystem of E. coli iJR904 (bioasp/meneco-pp), a genome-scale metabolic model of an organism or community that the file does not name. It holds 19 reactions.
The model file names no subsystems; reactions are grouped by the subsystem or pathway that their identifiers have in BiGG, VMH, KEGG or MetaCyc, so a group may be only a fragment of its pathway.

reaction | equation | compartment | EC | gene rule | PMID
ALATRS: Alanyl-tRNA synthetase | ala-L + ATP C10H12N5O13P3 + TRNA(Ala) => Diphosphate + AMP C10H12N5O7P + L-Alanyl-tRNA(Ala) | cytosol | 6.1.1.7 | - | -
ARGTRS: Arginyl-tRNA synthetase | arg-L + ATP C10H12N5O13P3 + TRNA(Arg) => L-Arginyl-tRNA(Arg) + Diphosphate + AMP C10H12N5O7P | cytosol | 6.1.1.19 | - | -
ASNTRS: Asparaginyl-tRNA synthetase | asn-L + ATP C10H12N5O13P3 + TRNA Asn C10H17O10PR2 => L-Asparaginyl-tRNA(Asn) + Diphosphate + AMP C10H12N5O7P | cytosol | 6.1.1.22 | - | -
CYSTRS: Cysteinyl-tRNA synthetase | ATP C10H12N5O13P3 + cys-L + TRNA(Cys) => Diphosphate + AMP C10H12N5O7P + L-Cysteinyl-tRNA(Cys) | cytosol | 6.1.1.15, 6.1.1.16 | - | -
GLYTRS: Glycyl-tRNA synthetase | ATP C10H12N5O13P3 + Glycine + TRNA(Gly) => Glycyl-tRNA(Gly) + Diphosphate + AMP C10H12N5O7P | cytosol | 6.1.1.14 | - | -
HISTRS: Histidyl-tRNA synthetase | ATP C10H12N5O13P3 + his-L + TRNA(His) => L-Histidyl-tRNA(His) + Diphosphate + AMP C10H12N5O7P | cytosol | 6.1.1.21 | - | -
ILETRS: Isoleucyl-tRNA synthetase | ATP C10H12N5O13P3 + ile-L + TRNA(Ile) => Diphosphate + AMP C10H12N5O7P + L-Isoleucyl-tRNA(Ile) | cytosol | 6.1.1.5 | - | -
LEUTRS: Leucyl-tRNA synthetase | ATP C10H12N5O13P3 + leu-L + TRNA(Leu) => Diphosphate + L-Leucyl-tRNA(Leu) + AMP C10H12N5O7P | cytosol | 6.1.1.4 | - | -
LYSTRS: Lysyl-tRNA synthetase | ATP C10H12N5O13P3 + lys-L + TRNA(Lys) => L-Lysine-tRNA (Lys) + Diphosphate + AMP C10H12N5O7P | cytosol | 6.1.1.6 | - | -
METTRS: Methionyl-tRNA synthetase | ATP C10H12N5O13P3 + met-L + TRNA(Met) => L-Methionyl-tRNA (Met) + Diphosphate + AMP C10H12N5O7P | cytosol | 6.1.1.10 | - | -
FMETTRS: Methionyl-tRNA formyltransferase | 10-Formyltetrahydrofolate + L-Methionyl-tRNA (Met) => H+ + N-Formylmethionyl-tRNA + 5,6,7,8-Tetrahydrofolate | cytosol | 2.1.2.9 | - | -
PROTRS: Prolyl-tRNA synthetase | ATP C10H12N5O13P3 + pro-L + TRNA(Pro) => L-Prolyl-tRNA(Pro) + Diphosphate + AMP C10H12N5O7P | cytosol | 6.1.1.15 | - | -
SERTRS: Seryl-tRNA synthetase | ATP C10H12N5O13P3 + ser-L + TRNA(Ser) => L-Seryl-tRNA(Ser) + Diphosphate + AMP C10H12N5O7P | cytosol | 6.1.1.11 | - | -
SERTRS2: Seryl-tRNA synthetase (selenocystein) | ATP C10H12N5O13P3 + ser-L + TRNA(SeCys) => sertrna(sec) + Diphosphate + AMP C10H12N5O7P | cytosol | 6.1.1.11 | - | -
SELCYSS: Selenocysteine synthase | Selenophosphate + sertrna(sec) => H+ + L-Selenocysteinyl-tRNA(Sec) + Phosphate | cytosol | 2.9.1.1 | - | -
THRTRS: Threonyl-tRNA synthetase | ATP C10H12N5O13P3 + thr-L + TRNA(Thr) => L-Threonyl-tRNA(Thr) + Diphosphate + AMP C10H12N5O7P | cytosol | 6.1.1.3 | - | -
TRPTRS: Tryptophanyl-tRNA synthetase | ATP C10H12N5O13P3 + TRNA(Trp) + trp-L => L-Tryptophanyl-tRNA(Trp) + Diphosphate + AMP C10H12N5O7P | cytosol | 6.1.1.2 | - | -
TYRTRS: Tyrosyl-tRNA synthetase | ATP C10H12N5O13P3 + TRNA(Tyr) + tyr-L => L-Tyrosyl-tRNA(Tyr) + Diphosphate + AMP C10H12N5O7P | cytosol | 6.1.1.1 | - | -
VALTRS: Valyl-tRNA synthetase | ATP C10H12N5O13P3 + TRNA(Val) + val-L => L-Valyl-tRNA(Val) + Diphosphate + AMP C10H12N5O7P | cytosol | 6.1.1.9 | - | -